AGORA2 Helicobacter pylori Hp A 9: Glutamate metabolism
Organism: Helicobacter pylori Hp A 9
7 reactions and 8 genes.
Reactions are grouped by the subsystem they have in other AGORA2 strains.

- D-Glutamate <=> L-glutamate in the cytoplasm. glutamate racemase (EC 5.1.1.3), encoded by 992034.3.999.peg.
- ATP + L-glutamate + H+ <=> ADP + L-Glutamyl 1-phosphate in the cytoplasm. ATP:L-glutamate 1-phosphotransferase, encoded by WP_000880047.1 or AYS31_RS06910.
- ATP + L-glutamate + Ammonium => ADP + L-glutamine + H+ + phosphate in the cytoplasm. Glutamine Synthetase (EC 6.3.1.2), encoded by 992034.3.503_18.peg.
- L-glutamate + H+ => 4-Aminobutanoate + CO2 in the cytoplasm. Glutamate Decarboxylase (EC 4.1.1.15), encoded by WP_001158589.1 or AYS31_RS02120.
- L-glutamate + H2O + NADP+ <=> 2-Oxoglutarate + H+ + NADPH + Ammonium in the cytoplasm. glutamate dehydrogenase (NADP) (EC 1.4.1.4), encoded by 992034.3.398_8.peg.
- 1-Pyrroline-5-carboxylate + 2 H2O + NAD+ => L-glutamate + H+ + NADH in the cytoplasm. 1-pyrroline-5-carboxylate dehydrogenase (EC 1.5.1.12), encoded by AYS31_RS00430.
- L-Glutamate 5-semialdehyde + H2O + NAD+ => L-glutamate + 2 H+ + NADH in the cytoplasm. 1-pyrroline-5-carboxylate dehydrogenase (EC 1.5.1.12), encoded by AYS31_RS00430.

Genes: WP_000880047.1, AYS31_RS06910, 992034.3.503_18.peg, WP_001158589.1, AYS31_RS02120, 992034.3.398_8.peg, 992034.3.999.peg, AYS31_RS00430